De Novo Purine Biosynthesis in Shewanella halifaxensis
Subsystem of Shewanella_halifaxensis_HAW-EB4_SEED_model (yw595/SEED), a genome-scale metabolic model of Shewanella halifaxensis. It holds 12 reactions and 11 genes.

- ATP + ribose-5-phosphate <=> AMP + PRPP in the cytosol. ATP:D-ribose-5-phosphate pyrophosphotransferase (EC 2.7.6.1), encoded by peg.3373.
- H2O + L-Glutamine + PRPP => PPi + L-Glutamate + 5-Phosphoribosylamine in the cytosol. 5-Phosphoribosylamine:pyrophosphate phosphoribosyltransferase (EC 2.4.2.14), encoded by peg.2776.
- ATP + Glycine + 5-Phosphoribosylamine => ADP + Phosphate + H+ + GAR in the cytosol. 5-Phospho-D-ribosylamine:glycine ligase (ADP-forming) (EC 6.3.4.13), encoded by peg.514.
- ATP + Formate + GAR => ADP + Phosphate + H+ + N-Formyl-GAR in the cytosol. glycinamide ribonucleotide transformylase (EC 2.1.2.-), encoded by peg.978.
- H2O + ATP + L-Glutamine + N-Formyl-GAR => ADP + Phosphate + L-Glutamate + H+ + 5'-Phosphoribosylformylglycinamidine in the cytosol. 5'-Phosphoribosylformylglycinamide:L-glutamine amido-ligase (EC 6.3.5.3), encoded by peg.1462.
- ATP + 5'-Phosphoribosylformylglycinamidine <=> ADP + Phosphate + H+ + AIR in the cytosol. 2-(Formamido)-N1-(5-phosphoribosyl)acetamidine cyclo-ligase (EC 6.3.3.1), encoded by peg.1769.
- 10-Formyltetrahydrofolate + GAR <=> H+ + Tetrahydrofolate + N-Formyl-GAR in the cytosol. 10-Formyltetrahydrofolate:5'-phosphoribosylglycinamide (EC 2.1.2.2), encoded by peg.1768.
- 10-Formyltetrahydrofolate + AICAR <=> Tetrahydrofolate + FAICAR in the cytosol. 10-Formyltetrahydrofolate:5'-phosphoribosyl-5-amino-4- (EC 2.1.2.3), encoded by peg.515.
- H2O + IMP <=> FAICAR in the cytosol. IMP 1,2-hydrolase (decyclizing) (EC 2.1.2.3, 3.5.4.10), encoded by peg.515.
- H+ + 5'-Phosphoribosyl-4-carboxy-5-aminoimidazole => CO2 + AIR in the cytosol. 1-(5-Phospho-D-ribosyl)-5-amino-4-imidazolecarboxylate carboxy-lyase (EC 4.1.1.21), encoded by peg.1317.
- ATP + L-Aspartate + 5'-Phosphoribosyl-4-carboxy-5-aminoimidazole => ADP + Phosphate + 2 H+ + SAICAR in the cytosol. 1-(5-Phosphoribosyl)-5-amino-4-carboxyimidazole:L-aspartate ligase (EC 6.3.2.6), encoded by peg.1907.
- SAICAR <=> Fumarate + AICAR in the cytosol. 1-(5'-Phosphoribosyl)-5-amino-4-(N-succinocarboxamide)-imidazole (EC 4.3.2.2), encoded by peg.1803.